A KEGG organism pathway
Organism: Rhodococcus sp. H-CA8f (Prokaryotes > Bacteria > Actinomycetota > Rhodococcus)
Genes are placed on KEGG's reference pathway by orthology. The organism may not use every step.
Only part of this genome's gene assignments is listed here.

Genes:
CPI83_17665: DNA ligase (NAD(+)) LigA [K01972; EC 6.5.1.2]
dnaB (CPI83_01025): (GenBank) replicative DNA helicase [K02314; EC 5.6.2.3]
CPI83_11730: DNA primase [K02316; EC 2.7.7.101]
CPI83_13405: DNA polymerase I [K02335; EC 2.7.7.7]
CPI83_12610: DNA polymerase III subunit alpha [K02337; EC 2.7.7.7]
CPI83_00120: DNA polymerase III subunit beta [K02338; EC 2.7.7.7]
holA (CPI83_11385): (GenBank) DNA polymerase III subunit delta [K02340; EC 2.7.7.7]
holB (CPI83_26330): (GenBank) DNA polymerase III subunit delta' [K02341; EC 2.7.7.7]
CPI83_05350: 3'-5' exonuclease [K02342; EC 2.7.7.7]
CPI83_12315: hypothetical protein [K02342; EC 2.7.7.7]
CPI83_29395: DNA polymerase III subunit epsilon [K02342; EC 2.7.7.7]
CPI83_26975: DNA polymerase III subunit gamma\/tau [K02343; EC 2.7.7.7]
CPI83_04440: ribonuclease HI [K03469; EC 3.1.26.4]
CPI83_17260: ribonuclease HII [K03470; EC 3.1.26.4]
CPI83_11960: bifunctional RNase H\/acid phosphatase [K22316; EC 3.1.26.4, 3.1.3.73]

This pathway is DNA replication - Rhodococcus sp. H-CA8f.
KEGG pathway rhoh03030
Class: Genetic Information Processing > Replication and repair

A complex network of interacting proteins and enzymes is required for DNA replication. Generally, DNA replication follows a multistep enzymatic pathway. At the DNA replication fork, a DNA helicase (DnaB or MCM complex) precedes the DNA synthetic machinery and unwinds the duplex parental DNA in cooperation with the SSB or RPA. On the leading strand, replication occurs continuously in a 5 to 3 direction, whereas on the lagging strand, DNA replication occurs discontinuously by synthesis and joining of short Okazaki fragments. In prokaryotes, the leading strand replication apparatus consists of a DNA polymerase (pol III core), a sliding clamp (beta), and a clamp loader (gamma delta complex). The DNA primase (DnaG) is needed to form RNA primers. Normally, during replication of the lagging-strand DNA template, an RNA primer is removed either by an RNase H or by the 5 to 3 exonuclease activity of DNA pol I, and the DNA ligase joins the Okazaki fragments. In eukaryotes, three DNA polymerases (alpha, delta, and epsilon) have been identified. DNA primase forms a permanent complex with DNA polymerase alpha. PCNA and RFC function as a clamp and a clamp loader. FEN 1 and RNase H1 remove the RNA from the Okazaki fragments and DNA ligase I joins the DNA.
